# Biosynthesis of various antibiotics - Staphylococcus aureus subsp. aureus ST398 (MRSA)
KEGG pathway sug00998
Organism: Staphylococcus aureus subsp. aureus ST398 (MRSA) (Prokaryotes > Bacteria > Bacilli > Staphylococcus)
The steps and any description are KEGG's general ones. This genome's genes are matched to them by orthology.
Class: Metabolism > Biosynthesis of other secondary metabolites

Reactions:
* Anthraniloyl-CoA => 2-Methylquinolin-4-ol. Anthraniloyl-CoA + 2 Malonyl-CoA <=> 2-Methylquinolin-4-ol + 3 CO2 + 3 CoA (R12049, EC 2.3.1.-). Catalysed by acyl carrier protein: acpP (SAPIG1232).
* O-Phospho-L-serine => N-[(2S)-2-Amino-2-carboxyethyl]-L-glutamate. O-Phospho-L-serine + L-Glutamate <=> N-[(2S)-2-Amino-2-carboxyethyl]-L-glutamate + Orthophosphate (R11705, EC 2.5.1.140). Catalysed by N-(2-amino-2-carboxyethyl)-L-glutamate synthase: SAPIG0127.
* N-[(2S)-2-Amino-2-carboxyethyl]-L-glutamate => L-2,3-Diaminopropanoate. N-[(2S)-2-Amino-2-carboxyethyl]-L-glutamate + NAD+ + H2O <=> 2-Oxoglutarate + L-2,3-Diaminopropanoate + NADH + H+ (R11655, EC 1.5.1.51). Catalysed by N-[(2S)-2-amino-2-carboxyethyl]-L-glutamate dehydrogenase: SAPIG0128.
